reference_database_500 (csiro/PLUM): genome-scale metabolic model of Pseudomonas aeruginosa PAO1
File reference_database_500.xml in the GitHub repository csiro/PLUM.

The model has 500 reactions, 928 metabolites and 428 genes. Metabolites by compartment: cytosol 614, extracellular space 140, mitochondrion 55, peroxisome 24, chloroplast 21, compartment p 20, Golgi apparatus 17, endoplasmic reticulum 14, thylakoid lumen 9, nucleus 6, compartment l 6, compartment s 2.
The model file names no subsystems; reactions are grouped by the subsystem or pathway that their identifiers have in BiGG, VMH, KEGG or MetaCyc, so a group may be only a fragment of its pathway.

Subsystems (reactions, genes):
- Reactions with no subsystem: 85, 106
- Transport: 72, 167
- Transport, extracellular: 34, 13
- Nucleotide Salvage Pathway: 22, 6
- Exchange and demand reactions: 22, 0
- Cofactor and Prosthetic Group Biosynthesis: 14, 19
- Triacylglycerol biosynthesis: 13, 0
- Alternate Carbon Metabolism: 12, 18
- Valine, leucine, and isoleucine metabolism: 9, 14
- Fatty acid oxidation: 9, 0
- Cell Envelope Biosynthesis: 7, 7
- Transport, Mitochondrial: 7, 0
- ATP-driven transport: 6, 17
- Arginine and proline metabolism: 5, 4
- Fatty acid synthesis: 5, 1
- Phosphoglycerolipid metabolism: 5, 0
- Glycerophospholipid metabolism: 5, 0
- Nitrogen metabolism: 4, 2
- Oxidative Phosphorylation: 4, 13
- Histidine metabolism: 4, 4
- Glycolysis / Gluconeogenesis: 4, 6
- Folate Metabolism: 4, 10
- Lipopolysaccharide Biosynthesis / Recycling: 4, 2
- Tyrosine, Tryptophan, and Phenylalanine Metabolism: 4, 9
- Lipopolysaccharide biosynthesis: 4, 0
- Inorganic Ion Transport and Metabolism: 4, 0
- Threonine and Lysine Metabolism: 3, 7
- Methionine Metabolism: 3, 2
- Citric Acid Cycle: 3, 4
- Sphingolipid metabolism: 3, 0
- Peptide metabolism: 3, 0
- Fatty acid biosynthesis: 3, 0
- Transport, Outer Membrane Porin: 3, 0
- Fatty Acid Degradation: 2, 0
- Lipids: 2, 1
- Pyruvate metabolism: 2, 3
- Alanine and Aspartate Metabolism: 2, 3
- Biomass and maintenance functions: 2, 0
- Cysteine Metabolism: 2, 1
- Amino acids and related molecules: 2, 1
- tRNA charging: 2, 2
- Glycine and Serine Metabolism: 2, 0
- Tyrosine metabolism: 2, 0
- EICOSANOID METABOLISM: 2, 0
- Inositol phosphate metabolism: 2, 0
- Photosynthesis: 2, 0
- Drug metabolism: 2, 0
- Transport, Golgi Apparatus: 2, 0
- Vitamins and Cofactor Biosynthesis: 2, 0
- Redox Metabolism: 2, 0
- Transport, Inner Membrane: 2, 0
- Phospholipid Biosynthesis: 2, 0
- Bile acid synthesis: 2, 0
- Glycine, serine and threonine metabolism: 2, 0
- Transport, mitochondria: 2, 0
- Triacylglycerol degradation: 2, 0
- N-Glycan biosynthesis: 2, 0
- PHAs Metabolism: 2, 0
- beta-Alanine metabolism: 1, 0
- Pantothenate and CoA biosynthesis: 1, 1
- Other function: 1, 5
- Glutamate metabolism: 1, 1
- Glyoxylate Metabolism: 1, 1
- Glyoxylate and dicarboxylate metabolism: 1, 15
- Purine and Pyrimidine Biosynthesis: 1, 2
- Anaplerotic Reactions: 1, 1
- Transport, Vacuolar: 1, 1
- Membrane Lipid Metabolism: 1, 2
- ORN transport: 1, 8
- TCA cycle: 1, 1
- Porphyrin and chlorophyll metabolism: 1, 1
- Peptidoglycan Metabolism: 1, 0
- Tetrahydrobiopterin: 1, 1
- Thiamine metabolism: 1, 1
- Nucleotide Metabolism: 1, 0
- Glycerolipid metabolism: 1, 0
- Aminosugars metabolism: 1, 0
- Oxidoreduction of electron transfer metabolites: 1, 0
- Pyrimidine metabolism: 1, 0
- Carbohydrates and related molecules: 1, 0
- Fatty Acid Metabolism: 1, 0
- Aromatic Compounds Degradation, Gallic acid Metabolism: 1, 0
- Transport, Lysosomal: 1, 0
- Steroid Metabolism: 1, 0
- Cofactor biosynthesis: Vitamin B12: 1, 0
- Fatty acid activation: 1, 0
- Transport, Endoplasmic Reticular: 1, 0
- Blood Group Biosynthesis: 1, 0
- R Group Synthesis: 1, 0
- Glucan Metabolism: 1, 0
- Glycosphingolipid metabolism: 1, 0
- Amino acid metabolism: Alanine, Aspartate and Glutamate metabolism: 1, 0
- Central Metabolism: 1, 0
- Transport, eyespot: 1, 0
- Phenylalanine metabolism: 1, 0
- Other Amino Acid Metabolism: 1, 0
- Arginine and proline metabolism;Urea cycle and metabolism of amino groups: 1, 0
- Keratan sulfate degradation: 1, 0
- Cofactor biosynthesis: Carnitine biosynthesis: 1, 0
- Heme Degradation: 1, 0
- Xylan Metabolism: 1, 0
- Methanogenesis: 1, 0
- Heavy Metal Tolerance: 1, 0
- Carbohydrate Metabolism: 1, 0
- Leukotriene metabolism: 1, 0
- Expanded Phospholipid metabolism: 1, 0
- Pentose phosphate pathway: 1, 0
- Transport, Outer Membrane: 1, 0
- Drug metabolism - other enzymes: 1, 0
- Fatty acid degradation, mitochondria: 1, 0
- Dietary fiber binding: 1, 0
- Transport, Nuclear: 1, 0
- Bile Acid Biosynthesis: 1, 0
- ANDROGEN AND ESTROGEN SYNTHESIS AND METABOLISM: 1, 0
- Fatty acid oxidation, peroxisome: 1, 0
- Spectral decomposition: 1, 0
- Starch and sucrose metabolism: 1, 0
- Intracellular source/sink: 1, 0
- Butanoate metabolism: 1, 0